Lysine degradation in Cutibacterium acnes
Subsystem of 1747.94 (emmamglass/Bacterial_Pathogens_GENRE_Database), a genome-scale metabolic model of Cutibacterium acnes. It holds 5 reactions and 5 genes.
The model file names no subsystems; reactions are grouped by the subsystem or pathway that their identifiers have in BiGG, VMH, KEGG or MetaCyc, so a group may be only a fragment of its pathway.
Gene identifiers with a prefix, such as pad:TIIST44_10990, appear to be sequence matches in KEGG and can belong to other species.

reaction | equation | compartment | EC | gene rule | PMID
rxn31236_c: 2-oxoacid dehydrogenase family protein | Glutaryl-CoA + Dihydrolipoamide ⇌ S-Glutaryldihydrolipoamide-E + CoA + H+ | cytosol | 2.3.1.61 | pad:TIIST44_10990 | -
rxn31227_c: 2-Oxoglutarate Dehydrogenase E1 Component, Putative / Oxoglutarate Decarboxylase, Putative / Alpha-Ketoglutaric Dehydrogenase, Putative | Lipoamide + 2-Oxoadipate ⇌ CO2 + S-Glutaryldihydrolipoamide-E | cytosol | 1.2.4.2 | pac:PPA1261 | -
rxn01729_c: glutarate-semialdehyde:NAD+ oxidoreductase | 5-Oxopentanoate + H2O + NAD ⇌ Glutarate + NADH + 2 H+ | cytosol | 1.2.1.20 | pad:TIIST44_05005 or cacn:RN83_00795 | -
rxn03204_c: 2,5-Diaminohexanoate:NAD+ oxidoreductase (deaminating) | 2,5-Diaminohexanoate + H2O + NAD ⇌ 2-Amino-5-oxohexanoate + NADH + NH3 + H+ | cytosol | 1.4.1.12 | pad:TIIST44_04200 | -
rxn03205_c: 2,5-Diaminohexanoate:NADP+ oxidoreductase (deaminating) | H2O + NADP + 2,5-Diaminohexanoate ⇌ NADPH + NH3 + H+ + 2-Amino-5-oxohexanoate | cytosol | 1.4.1.12 | pad:TIIST44_04200 | -